A KEGG organism pathway
Organism: Corynebacterium diphtheriae 31A (Prokaryotes > Bacteria > Actinomycetota > Corynebacterium)
Genes are placed on KEGG's reference pathway by orthology. The organism may not use every step.

Reactions
* L-Tyrosine <=> 3-(4-Hydroxyphenyl)pyruvate. L-Tyrosine + 2-Oxoglutarate <=> 3-(4-Hydroxyphenyl)pyruvate + L-Glutamate (R00734, EC 2.6.1.9). Catalysed by histidinol-phosphate aminotransferase: CD31A_1688, CD31A_0180, hisC (CD31A_1581).
* Prephenate => 3-(4-Hydroxyphenyl)pyruvate. Prephenate + NAD+ <=> 3-(4-Hydroxyphenyl)pyruvate + CO2 + NADH + H+ (R01728, EC 1.3.1.12). Catalysed by prephenate dehydrogenase: tyrA (CD31A_0239).

Name of this pathway: Novobiocin biosynthesis - Corynebacterium diphtheriae 31A
KEGG pathway cdz00401
Class: Metabolism > Biosynthesis of other secondary metabolites
